De Novo Triacylglycerol Biosynthesis TG(20:3(5Z,8Z,11Z)/18:1(11Z)/20:3(5Z,8Z,11Z)) (PW157395)

Organism: Bos taurus
Category: Metabolic
Propagated by homology from PW024004

Description
A triglyceride (TG, triacylglycerol, TAG, or triacylglyceride) is an ester derived from glycerol and three fatty acids. Triglycerides are the main constituents of body fat in humans and other animals, as well as vegetable fat. They are also present in the blood to enable the bidirectional transference of adipose fat and blood glucose from the liver, and are a major component of human skin oils. (Wikipedia) De novo biosynthesis of triglycerides is also known as the phosphatidic acid pathway, and it is mainly associated with the liver and adipose tissue. All membrane-localized enzymes are coloured dark green in the image. First, dihydroxyacetone phosphate (or glycerone phosphate) from glycolysis is used by the cytosolic enzyme glycerol-3-phosphate dehydrogenase [NAD(+)] to synthesize sn-glycerol 3-phosphate. Second, the mitochondrial outer membrane enzyme glycerol-3-phosphate acyltransferase esterifies an acyl-group to the sn-1 position of sn-glycerol 3-phosphate to form 1-acyl-sn-glycerol 3-phosphate (lysophosphatidic acid or LPA). The next three steps are localized to the endoplasmic reticulum membrane. The enzyme 1-acyl-sn-glycerol-3-phosphate acyltransferase converts LPA into phosphatidic acid (1,2-diacyl-sn-glycerol 3-phosphate) by esterifying an acyl-group to the sn-2 position of the glycerol backbone. Next, magnesium-dependent phosphatidate phosphatase catalyzes the conversion of phosphatidic acid into diacylglycerol. Last, the enzyme diacylglycerol O-acyltransferase synthesizes triacylglycerol from diacylglycerol and a fatty acyl-CoA.

Proteins
Glycerol-3-phosphate dehydrogenase [NAD(+)], cytoplasmic (GPD1, Q5EA88)

Metabolites
cis-Vaccenoyl-CoA; Coenzyme A; DG(20:3(5Z,8Z,11Z)/18:1(11Z)/0:0); Dihydroxyacetone phosphate; Glycerol 3-phosphate; Hydrogen Ion; LysoPA(20:3(5Z,8Z,11Z)/0:0); Meadoyl-CoA; NAD; NADH; PA(20:3(5Z,8Z,11Z)/18:1(11Z)); Phosphate; TG(20:3(5Z,8Z,11Z)/18:1(11Z)/20:3(5Z,8Z,11Z)); Water

Reactions among these elements
1. Dihydroxyacetone phosphate + NADH => Glycerol 3-phosphate + NAD; enzyme: Glycerol-3-phosphate dehydrogenase [NAD(+)], cytoplasmic (GPD1)
2. Meadoyl-CoA + Glycerol 3-phosphate => Coenzyme A + LysoPA(20:3(5Z,8Z,11Z)/0:0); enzyme: Glycerol-3-phosphate acyltransferase (GNPAT)
3. LysoPA(20:3(5Z,8Z,11Z)/0:0) + cis-Vaccenoyl-CoA => Coenzyme A + PA(20:3(5Z,8Z,11Z)/18:1(11Z)); enzyme: 1-Acyl-sn-glycerol-3-phosphate acyltransferase
4. PA(20:3(5Z,8Z,11Z)/18:1(11Z)) + Water => DG(20:3(5Z,8Z,11Z)/18:1(11Z)/0:0) + Phosphate; enzyme: Phosphatidate phosphatase
5. DG(20:3(5Z,8Z,11Z)/18:1(11Z)/0:0) + Meadoyl-CoA => TG(20:3(5Z,8Z,11Z)/18:1(11Z)/20:3(5Z,8Z,11Z)) + Coenzyme A; enzyme: Diacylglycerol O-acyltransferase